One subsystem of KBase model GCF_000013665.1, a genome-scale metabolic model of Saccharophagus degradans 2-40: 3 reactions and 3 genes.
The model file names no subsystems; reactions are grouped by the subsystem or pathway that their identifiers have in BiGG, VMH, KEGG or MetaCyc, so a group may be only a fragment of its pathway.

reaction | equation | compartment | EC | gene rule | PMID
6-Carboxyhexanoyl-CoA:L-alanine C-carboxyhexanoyltransferase (decarboxylating) | L-Alanine + H+ + Pimeloyl-CoA → CoA + CO2 + 8-Amino-7-oxononanoate | cytosol | 2.3.1.47 | bioF [SDE_RS16435] | -
S-Adenosyl-L-methionine:8-amino-7-oxononanoate aminotransferase | S-Adenosyl-L-methionine + 8-Amino-7-oxononanoate ⇌ 7-8-Diaminononanoate + S-Adenosyl-4-methylthio-2-oxobutanoate | cytosol | 2.6.1.62 | bioA [SDE_RS11660] | -
7,8-Diaminononanoate:carbon-dioxide cyclo-ligase | ATP + CO2 + 7-8-Diaminononanoate → ADP + Phosphate + 3 H+ + Dethiobiotin | cytosol | 6.3.3.3 | bioD [SDE_RS16420] | -

Genes: bioA, bioD, bioF

Subsystem: Biotin metabolism